# Cardiolipin Biosynthesis CL(8:0/10:0/12:0/i-14:0) (SMP0226203)

Organism: Homo sapiens
Category: Metabolite Pathway / Metabolic

## Description
Cardiolipin (CL) is an important component of the inner mitochondrial membrane where it constitutes about 20% of the total lipid composition. It is essential for the optimal function of numerous enzymes that are involved in mitochondrial energy metabolism (Wikipedia). Cardiolipin biosynthesis occurs mainly in the mitochondria, but there also exists an alternative synthesis route for CDP-diacylglycerol that takes place in the endoplasmic reticulum. This second route may supplement this pathway. All membrane-localized enzymes are coloured dark green in the image. First, dihydroxyacetone phosphate (or glycerone phosphate) from glycolysis is used by the cytosolic enzyme glycerol-3-phosphate dehydrogenase [NAD(+)] to synthesize sn-glycerol 3-phosphate. Second, the mitochondrial outer membrane enzyme glycerol-3-phosphate acyltransferase esterifies an acyl-group to the sn-1 position of sn-glycerol 3-phosphate to form 1-acyl-sn-glycerol 3-phosphate (lysophosphatidic acid or LPA). Third, the enzyme 1-acyl-sn-glycerol-3-phosphate acyltransferase converts LPA into phosphatidic acid (PA or 1,2-diacyl-sn-glycerol 3-phosphate) by esterifying an acyl-group to the sn-2 position of the glycerol backbone. PA is then transferred to the inner mitochondrial membrane to continue cardiolipin synthesis. Fourth, magnesium-dependent phosphatidate cytidylyltransferase catalyzes the conversion of PA into CDP-diacylglycerol. Fifth, CDP-diacylglycerol--glycerol-3-phosphate 3-phosphatidyltransferase synthesizes phosphatidylglycerophosphate (PGP). Sixth, phosphatidylglycerophosphatase and protein-tyrosine phosphatase dephosphorylates PGP to form phosphatidylglycerol (PG). Last, cardiolipin synthase catalyzes the synthesis of cardiolipin by transferring a phosphatidyl group from a second CDP-diacylglycerol to PG. It requires a divalent metal cation cofactor.

## Proteins
Glycerol-3-phosphate dehydrogenase [NAD(+)], cytoplasmic (GPD1, P21695); 1-Acyl-sn-glycerol-3-phosphate acyltransferase epsilon (AGPAT5, Q9NUQ2); Phosphatidate cytidylyltransferase 2 (CDS2, O95674); CDP-diacylglycerol--glycerol-3-phosphate 3-phosphatidyltransferase, mitochondrial (PGS1, Q32NB8); Phosphatidylglycerophosphatase and protein-tyrosine phosphatase 1 (PTPMT1, Q8WUK0); Cardiolipin synthase (CRLS1, Q9UJA2); Glycerol-3-phosphate acyltransferase

## Genes in the diagram
GPAM

## Metabolites
Coenzyme A; Cytidine monophosphate; Cytidine triphosphate; Decanoyl-CoA; Dihydroxyacetone phosphate; Glycerol 3-phosphate; Hydrogen Ion; LysoPA(8:0/0:0); NAD; NADH; Octanoyl-CoA; PA(8:0/10:0); PG(16:0/16:0); Phosphate; Pyrophosphate; Water

## Reactions among these elements
1. Dihydroxyacetone phosphate + NADH => Glycerol 3-phosphate + NAD; catalysed by Glycerol-3-phosphate dehydrogenase [NAD(+)], cytoplasmic (GPD1)
2. Octanoyl-CoA + Glycerol 3-phosphate => Coenzyme A + LysoPA(8:0/0:0); catalysed by Glycerol-3-phosphate acyltransferase (GPAM)

## References
PMID 16678169, PMID 21173190, PMID 22409430, PMID 18238778, PMID 16460752, PMID 24549054, PMID 7772607, PMID 14702039, PMID 17974005